A KEGG organism pathway
Organism: Candidatus Caldarchaeum subterraneum (Prokaryotes > Archaea > Nitrososphaerota > Caldarchaeum)
Genes are placed on KEGG's reference pathway by orthology. The organism may not use every step.

## Reaction sequence 1 (genes listed for only part of it)
(1) Acetyl-CoA + Oxaloacetate <=> Citrate. Citrate + CoA <=> Acetyl-CoA + H2O + Oxaloacetate (R00351, EC 2.3.3.1, 2.3.3.5). Catalysed by citrate synthase: CSUB_C0888, CSUB_C1647.
(2) Citrate => Isocitrate. Citrate <=> cis-Aconitate + H2O (R01325, EC 4.2.1.3). Catalysed by aconitate hydratase: CSUB_C0779. Then: Isocitrate <=> cis-Aconitate + H2O (R01900, EC 4.2.1.3). Catalysed by aconitate hydratase: CSUB_C0779. Alternatively: Citrate <=> Isocitrate (R01324, EC 4.2.1.3). Catalysed by aconitate hydratase: CSUB_C0779.
(3) Isocitrate <=> 2-Oxoglutarate. Isocitrate + NAD+ <=> 2-Oxoglutarate + CO2 + NADH + H+ (R00709, EC 1.1.1.41). Catalysed by isocitrate dehydrogenase (NAD+): CSUB_C0763.
(4) 2-Oxoglutarate + Enzyme N6-(lipoyl)lysine => [Dihydrolipoyllysine-residue succinyltransferase] S-succinyldihydrolipoyllysine. Reaction R00621 then R03316 or R01700. No gene is listed for this step.
(5) [Dihydrolipoyllysine-residue succinyltransferase] S-succinyldihydrolipoyllysine => Succinyl-CoA + Enzyme N6-(dihydrolipoyl)lysine. Reaction R02570. No gene is listed for this step.
(6) Enzyme N6-(dihydrolipoyl)lysine => Enzyme N6-(lipoyl)lysine. Enzyme N6-(dihydrolipoyl)lysine + NAD+ <=> Enzyme N6-(lipoyl)lysine + NADH + H+ (R07618, EC 1.8.1.4). Catalysed by dihydrolipoyl dehydrogenase: CSUB_C1589.
Alternative to steps 4-5: 2-Oxoglutarate <=> Succinyl-CoA. 2 Reduced ferredoxin + Succinyl-CoA + CO2 + 2 H+ <=> 2 Oxidized ferredoxin + 2-Oxoglutarate + CoA (R01197, EC 1.2.7.11, 1.2.7.3). Catalysed by 2-oxoglutarate/2-oxoacid ferredoxin oxidoreductase subunit alpha: CSUB_C1635; 2-oxoglutarate/2-oxoacid ferredoxin oxidoreductase subunit beta: CSUB_C1634.
(7) Succinyl-CoA <=> Succinate. ATP + Succinate + CoA <=> ADP + Orthophosphate + Succinyl-CoA (R00405, EC 6.2.1.5). Catalysed by succinyl-CoA synthetase alpha subunit: CSUB_C1040; succinyl-CoA synthetase beta subunit: CSUB_C1039.
(8) Succinate <=> Fumarate. Quinone + Succinate <=> Hydroquinone + Fumarate (R02164, EC 1.3.5.1). Catalysed by succinate dehydrogenase flavoprotein subunit: CSUB_C0764; succinate dehydrogenase iron-sulfur subunit: CSUB_C0767; succinate dehydrogenase cytochrome b subunit: CSUB_C0765; succinate dehydrogenase membrane anchor subunit: CSUB_C0766.
(9) Fumarate <=> (S)-Malate. (S)-Malate <=> Fumarate + H2O (R01082, EC 4.2.1.2). Catalysed by fumarate hydratase, class II: CSUB_C1614.
(10) (S)-Malate <=> Oxaloacetate. (S)-Malate + NAD+ <=> Oxaloacetate + NADH + H+ (R00342, EC 1.1.1.37). Catalysed by malate dehydrogenase: CSUB_C1043.

## Reaction sequence 2
(1) Glycerone phosphate <=> D-Glyceraldehyde 3-phosphate. D-Glyceraldehyde 3-phosphate <=> Glycerone phosphate (R01015, EC 5.3.1.1). Catalysed by triosephosphate isomerase (TIM): CSUB_C1425.
(2) D-Glyceraldehyde 3-phosphate <=> 3-Phospho-D-glyceroyl phosphate. D-Glyceraldehyde 3-phosphate + Orthophosphate + NAD+ <=> 3-Phospho-D-glyceroyl phosphate + NADH + H+ (R01061, EC 1.2.1.59). Catalysed by glyceraldehyde-3-phosphate dehydrogenase (NAD(P)+) (phosphorylating): CSUB_C1460. Alternatively: D-Glyceraldehyde 3-phosphate + Orthophosphate + NADP+ <=> 3-Phospho-D-glyceroyl phosphate + NADPH + H+ (R01063, EC 1.2.1.59). Catalysed by glyceraldehyde-3-phosphate dehydrogenase (NAD(P)+) (phosphorylating): CSUB_C1460.
(3) 3-Phospho-D-glyceroyl phosphate <=> 3-Phospho-D-glycerate. ATP + 3-Phospho-D-glycerate <=> ADP + 3-Phospho-D-glyceroyl phosphate (R01512, EC 2.7.2.3). Catalysed by phosphoglycerate kinase: CSUB_C1461.
(4) 3-Phospho-D-glycerate <=> 2-Phospho-D-glycerate. 2-Phospho-D-glycerate <=> 3-Phospho-D-glycerate (R01518, EC 5.4.2.12). Catalysed by 2,3-bisphosphoglycerate-independent phosphoglycerate mutase: CSUB_C1653.
(5) 2-Phospho-D-glycerate <=> Phosphoenolpyruvate. 2-Phospho-D-glycerate <=> Phosphoenolpyruvate + H2O (R00658, EC 4.2.1.11). Catalysed by enolase 1/2/3: CSUB_C0322, CSUB_C0673.
(6) Phosphoenolpyruvate => Pyruvate. ATP + Pyruvate <=> ADP + Phosphoenolpyruvate (R00200, EC 2.7.1.40). Catalysed by pyruvate kinase: CSUB_C0804.

## Reaction sequence 3 (genes listed for only part of it)
(1) Oxaloacetate + Propanoyl-CoA <=> 2-Methylcitrate. 2-Methylcitrate + CoA <=> Propanoyl-CoA + Oxaloacetate + H2O (R00931, EC 2.3.3.5). Catalysed by 2-methylcitrate synthase: CSUB_C1647.
(2) 2-Methylcitrate => 2-Methyl-trans-aconitate. Reaction R11263. No gene is listed for this step.
(3) 2-Methyl-trans-aconitate => (Z)-But-2-ene-1,2,3-tricarboxylate. Reaction R11264. No gene is listed for this step.
Alternative to steps 2-3: 2-Methylcitrate => (Z)-But-2-ene-1,2,3-tricarboxylate. 2-Methylcitrate <=> (Z)-But-2-ene-1,2,3-tricarboxylate + H2O (R04424, EC 4.2.1.79). Catalysed by 2-methylcitrate dehydratase: CSUB_C0887.
(4) (Z)-But-2-ene-1,2,3-tricarboxylate <=> (2S,3R)-3-Hydroxybutane-1,2,3-tricarboxylate. (2S,3R)-3-Hydroxybutane-1,2,3-tricarboxylate <=> (Z)-But-2-ene-1,2,3-tricarboxylate + H2O (R04425, EC 4.2.1.99). Catalysed by aconitate hydratase A / 2-methylisocitrate dehydratase: CSUB_C0779.
(5) (2S,3R)-3-Hydroxybutane-1,2,3-tricarboxylate <=> Succinate. (2S,3R)-3-Hydroxybutane-1,2,3-tricarboxylate <=> Pyruvate + Succinate (R00409, EC 4.1.3.30). Catalysed by isocitrate/methylisocitrate lyase: CSUB_C1142.
(6) Succinate <=> Fumarate. Reaction R02164 (CSUB_C0764, CSUB_C0767, CSUB_C0765, CSUB_C0766), as in step 8 of reaction sequence 1.
(7) Fumarate <=> (S)-Malate. Reaction R01082 (CSUB_C1614), as in step 9 of reaction sequence 1.
(8) (S)-Malate <=> Oxaloacetate. Reaction R00342 (CSUB_C1043), as in step 10 of reaction sequence 1.

## Reaction sequence 4
(1) Acetyl-CoA + Oxaloacetate <=> Citrate. Reaction R00351 (CSUB_C0888, CSUB_C1647), as in step 1 of reaction sequence 1.
(2) Citrate => cis-Aconitate. Reaction R01325 (CSUB_C0779), as in step 2 of reaction sequence 1.
(3) cis-Aconitate => Isocitrate. Reaction R01900 (CSUB_C0779), as in step 2 of reaction sequence 1.
(4) Isocitrate => Glyoxylate. Isocitrate <=> Succinate + Glyoxylate (R00479, EC 4.1.3.1). Catalysed by isocitrate/methylisocitrate lyase: CSUB_C1142.
(5) Acetyl-CoA + Glyoxylate <=> (S)-Malate. (S)-Malate + CoA <=> Acetyl-CoA + H2O + Glyoxylate (R00472, EC 2.3.3.9). Catalysed by malate synthase: CSUB_C1143.
(6) (S)-Malate <=> Oxaloacetate. Reaction R00342 (CSUB_C1043), as in step 10 of reaction sequence 1.

## Reaction sequence 5
(1) Glycine + Lipoylprotein <=> [Protein]-S8-aminomethyldihydrolipoyllysine + CO2 (R03425, EC 1.4.4.2). Catalysed by glycine cleavage system P protein (glycine dehydrogenase) subunit 1: CSUB_C1426; glycine cleavage system P protein (glycine dehydrogenase) subunit 2: CSUB_C1427.
(2) [Protein]-S8-aminomethyldihydrolipoyllysine + Tetrahydrofolate <=> Dihydrolipoylprotein + 5,10-Methylenetetrahydrofolate + Ammonia (R04125, EC 2.1.2.10). Catalysed by glycine cleavage system T protein (aminomethyltransferase): CSUB_C1428.
(3) Dihydrolipoylprotein => Lipoylprotein. Dihydrolipoylprotein + NAD+ <=> Lipoylprotein + NADH + H+ (R03815, EC 1.8.1.4). Catalysed by dihydrolipoyl dehydrogenase: CSUB_C1589.
(4) From the substrate of step 2: Glycine + Tetrahydrofolate => Ammonia + 5,10-Methylenetetrahydrofolate. Glycine + Tetrahydrofolate + NAD+ <=> 5,10-Methylenetetrahydrofolate + Ammonia + CO2 + NADH + H+ (R01221, EC 1.4.1.27). Catalysed by glycine cleavage system P protein (glycine dehydrogenase) subunit 1: CSUB_C1426; glycine cleavage system P protein (glycine dehydrogenase) subunit 2: CSUB_C1427; dihydrolipoyl dehydrogenase: CSUB_C1589; glycine cleavage system T protein (aminomethyltransferase): CSUB_C1428; glycine cleavage system H protein: CSUB_C0839, CSUB_C1435.

## Reaction sequence 6 (genes listed for only part of it)
(1) alpha-D-Glucose => alpha-D-Glucose 6-phosphate. ATP + alpha-D-Glucose <=> ADP + alpha-D-Glucose 6-phosphate (R01786, EC 2.7.1.2). Catalysed by glucokinase: CSUB_C1081.
(2) alpha-D-Glucose 6-phosphate <=> D-Fructose 6-phosphate (R13199, EC 5.3.1.9). Catalysed by glucose/mannose-6-phosphate isomerase: CSUB_C1540.
(3) D-Fructose 6-phosphate => D-Fructose 1,6-bisphosphate. Reaction R00756 or R05805. No gene is listed for this step.
(4) D-Fructose 1,6-bisphosphate <=> Glycerone phosphate + D-Glyceraldehyde 3-phosphate (R01068, EC 4.1.2.13). Catalysed by fructose 1,6-bisphosphate aldolase/phosphatase: CSUB_C0355; fructose-bisphosphate aldolase / 2-amino-3,7-dideoxy-D-threo-hept-6-ulosonate synthase: CSUB_C0867, CSUB_C0895.
(5) Glycerone phosphate <=> D-Glyceraldehyde 3-phosphate. Reaction R01015 (CSUB_C1425), as in step 1 of reaction sequence 2.
(6) D-Glyceraldehyde 3-phosphate <=> 3-Phospho-D-glyceroyl phosphate. Reaction R01061 (CSUB_C1460), as in step 2 of reaction sequence 2. Alternatively: Reaction R01063 (CSUB_C1460), as in step 2 of reaction sequence 2.
(7) 3-Phospho-D-glyceroyl phosphate <=> 3-Phospho-D-glycerate. Reaction R01512 (CSUB_C1461), as in step 3 of reaction sequence 2.
(8) 3-Phospho-D-glycerate <=> 2-Phospho-D-glycerate. Reaction R01518 (CSUB_C1653), as in step 4 of reaction sequence 2.
(9) 2-Phospho-D-glycerate <=> Phosphoenolpyruvate. Reaction R00658 (CSUB_C0322, CSUB_C0673), as in step 5 of reaction sequence 2.
(10) Phosphoenolpyruvate => Pyruvate. Reaction R00200 (CSUB_C0804), as in step 6 of reaction sequence 2.

## Reaction sequence 7 (genes listed for only part of it)
(1) Acetyl-CoA <=> Pyruvate. 2 Reduced ferredoxin + Acetyl-CoA + CO2 + 2 H+ <=> 2 Oxidized ferredoxin + Pyruvate + CoA (R01196, EC 1.2.7.1, 1.2.7.11). Catalysed by pyruvate ferredoxin oxidoreductase alpha subunit: CSUB_C0069, CSUB_C0742; pyruvate ferredoxin oxidoreductase beta subunit: CSUB_C0068, CSUB_C0743; pyruvate ferredoxin oxidoreductase delta subunit: CSUB_C0741; pyruvate ferredoxin oxidoreductase gamma subunit: CSUB_C0070, CSUB_C0740; 2-oxoglutarate/2-oxoacid ferredoxin oxidoreductase subunit alpha: CSUB_C1635; 2-oxoglutarate/2-oxoacid ferredoxin oxidoreductase subunit beta: CSUB_C1634.
(2) Pyruvate => Phosphoenolpyruvate. Reaction R00199. No gene is listed for this step.
(3) Phosphoenolpyruvate => Oxaloacetate. Orthophosphate + Oxaloacetate <=> H2O + Phosphoenolpyruvate + CO2 (R00345, EC 4.1.1.31). Catalysed by phosphoenolpyruvate carboxylase: CSUB_C1706.
(4) Oxaloacetate <=> (S)-Malate. Reaction R00342 (CSUB_C1043), as in step 10 of reaction sequence 1.
(5) (S)-Malate <=> Fumarate. Reaction R01082 (CSUB_C1614), as in step 9 of reaction sequence 1.
(6) Fumarate <=> Succinate. Reaction R02164 (CSUB_C0764, CSUB_C0767, CSUB_C0765, CSUB_C0766), as in step 8 of reaction sequence 1.
(7) Succinate <=> Succinyl-CoA. Reaction R00405 (CSUB_C1040, CSUB_C1039), as in step 7 of reaction sequence 1.
(8) Succinyl-CoA => Succinate semialdehyde. Reaction R09280. No gene is listed for this step.
(9) Succinate semialdehyde <=> 4-Hydroxybutanoic acid. Reaction R09281. No gene is listed for this step.
(10) 4-Hydroxybutanoic acid => 4-Hydroxybutyryl-CoA. Reaction R09279. No gene is listed for this step.
(11) 4-Hydroxybutyryl-CoA <=> Crotonoyl-CoA. Reaction R10782. No gene is listed for this step.
(12) Crotonoyl-CoA <=> (S)-3-Hydroxybutanoyl-CoA. (S)-3-Hydroxybutanoyl-CoA <=> Crotonoyl-CoA + H2O (R03026, EC 4.2.1.150, 4.2.1.17). Catalysed by short-chain-enoyl-CoA hydratase: CSUB_C0181; enoyl-CoA hydratase / 3-hydroxyacyl-CoA dehydrogenase: CSUB_C0141.
(13) (S)-3-Hydroxybutanoyl-CoA <=> Acetoacetyl-CoA. (S)-3-Hydroxybutanoyl-CoA + NAD+ <=> Acetoacetyl-CoA + NADH + H+ (R01975, EC 1.1.1.35). Catalysed by enoyl-CoA hydratase / 3-hydroxyacyl-CoA dehydrogenase: CSUB_C0141.
(14) Acetoacetyl-CoA <=> Acetyl-CoA. 2 Acetyl-CoA <=> CoA + Acetoacetyl-CoA (R00238, EC 2.3.1.9). Catalysed by acetyl-CoA C-acetyltransferase: CSUB_C0373, CSUB_C1353, CSUB_C1354, CSUB_C1470.

## Reaction sequence 8 (genes listed for only part of it)
(1) Glycine => L-Serine. 5,10-Methylenetetrahydrofolate + Glycine + H2O <=> Tetrahydrofolate + L-Serine (R00945, EC 2.1.2.1). Catalysed by glycine hydroxymethyltransferase: CSUB_C1396, CSUB_C1628.
(2) L-Serine => Hydroxypyruvate. Reaction R00588. No gene is listed for this step.
(3) Hydroxypyruvate => D-Glycerate. Reaction R01388. No gene is listed for this step.
(4) D-Glycerate => 2-Phospho-D-glycerate. D-Glycerate + ATP <=> 2-Phospho-D-glycerate + ADP (R08572, EC 2.7.1.165). Catalysed by glycerate 2-kinase: CSUB_C0602.
(5) 2-Phospho-D-glycerate <=> Phosphoenolpyruvate. Reaction R00658 (CSUB_C0322, CSUB_C0673), as in step 5 of reaction sequence 2.
(6) Phosphoenolpyruvate => Oxaloacetate. Reaction R00345 (CSUB_C1706), as in step 3 of reaction sequence 7.
(7) Oxaloacetate <=> (S)-Malate. Reaction R00342 (CSUB_C1043), as in step 10 of reaction sequence 1.
(8) (S)-Malate => L-Malyl-CoA. Reaction R01256. No gene is listed for this step.
(9) L-Malyl-CoA <=> Glyoxylate. Reaction R00473. No gene is listed for this step.
(10) Glyoxylate => Glycine. Reaction R00588. No gene is listed for this step.

## Reaction sequence 9 (genes listed for only part of it)
(1) beta-D-Glucose 6-phosphate => D-Glucono-1,5-lactone 6-phosphate. Reaction R02736 or R10907. No gene is listed for this step.
(2) D-Glucono-1,5-lactone 6-phosphate => 6-Phospho-D-gluconate. Reaction R02035. No gene is listed for this step.
(3) 6-Phospho-D-gluconate => D-Ribulose 5-phosphate. 6-Phospho-D-gluconate + NADP+ <=> D-Ribulose 5-phosphate + CO2 + NADPH + H+ (R01528, EC 1.1.1.44). Catalysed by 6-phosphogluconate dehydrogenase: CSUB_C0820. Alternatively: 6-Phospho-D-gluconate + NAD+ <=> D-Ribulose 5-phosphate + CO2 + NADH + H+ (R10221, EC 1.1.1.343). Catalysed by 6-phosphogluconate dehydrogenase: CSUB_C0820.

## Further reactions
D-Fructose 1,6-bisphosphate => D-Fructose 6-phosphate. D-Fructose 1,6-bisphosphate + H2O <=> D-Fructose 6-phosphate + Orthophosphate (R00762, EC 3.1.3.11). Catalysed by fructose 1,6-bisphosphate aldolase/phosphatase: CSUB_C0355.
D-Ribose 5-phosphate <=> D-Ribulose 5-phosphate (R01056, EC 5.3.1.6). Catalysed by ribose 5-phosphate isomerase A: CSUB_C0167.
Pyruvate => Phosphoenolpyruvate. ATP + Pyruvate + Orthophosphate <=> AMP + Phosphoenolpyruvate + Diphosphate (R00206, EC 2.7.9.1). Catalysed by pyruvate, orthophosphate dikinase: CSUB_C1231.
(S)-Malate <=> Pyruvate. (S)-Malate + NAD+ <=> Pyruvate + CO2 + NADH + H+ (R00214, EC 1.1.1.38). Catalysed by malate dehydrogenase (oxaloacetate-decarboxylating): CSUB_C1205.
5,10-Methylenetetrahydromethanopterin => 5-Methyl-5,6,7,8-tetrahydromethanopterin. 5,10-Methylenetetrahydromethanopterin + Reduced coenzyme F420 <=> 5-Methyl-5,6,7,8-tetrahydromethanopterin + Coenzyme F420 (R04464, EC 1.5.98.2). Catalysed by 5,10-methylenetetrahydromethanopterin reductase: CSUB_C0377, CSUB_C0386, CSUB_C0571, CSUB_C0806, CSUB_C1220, CSUB_C1712.
Acetate => Acetyl-CoA. ATP + Acetate + CoA <=> AMP + Diphosphate + Acetyl-CoA (R00235, EC 6.2.1.1). Catalysed by acetyl-CoA synthetase: CSUB_C1538.
3-Oxopropanoate => Acetyl-CoA. 3-Oxopropanoate + CoA + NAD+ <=> Acetyl-CoA + CO2 + NADH + H+ (R00705, EC 1.2.1.18, 1.2.1.27). Catalysed by malonate-semialdehyde dehydrogenase (acetylating) / methylmalonate-semialdehyde dehydrogenase: CSUB_C0230, CSUB_C0339.
3-Oxopropanoate => Acetyl-CoA. 3-Oxopropanoate + CoA + NADP+ <=> Acetyl-CoA + CO2 + NADPH + H+ (R00706, EC 1.2.1.18). Catalysed by malonate-semialdehyde dehydrogenase (acetylating) / methylmalonate-semialdehyde dehydrogenase: CSUB_C0230, CSUB_C0339.
2-Dehydro-3-deoxy-D-gluconate => 2-Dehydro-3-deoxy-6-phospho-D-gluconate. ATP + 2-Dehydro-3-deoxy-D-gluconate <=> ADP + 2-Dehydro-3-deoxy-6-phospho-D-gluconate (R01541, EC 2.7.1.178). Catalysed by 2-dehydro-3-deoxyglucono/galactono-kinase: CSUB_C0563.
3-Phospho-D-glycerate => 3-Phosphonooxypyruvate. 3-Phospho-D-glycerate + NAD+ <=> 3-Phosphonooxypyruvate + NADH + H+ (R01513, EC 1.1.1.95). Catalysed by D-3-phosphoglycerate dehydrogenase / 2-oxoglutarate reductase: CSUB_C0253.
O-Acetyl-L-serine + Hydrogen sulfide => L-Cysteine. O-Acetyl-L-serine + Hydrogen sulfide <=> L-Cysteine + Acetate (R00897, EC 2.5.1.47). Catalysed by cysteine synthase: CSUB_C1722.
D-Ribose 5-phosphate <=> 5-Phospho-alpha-D-ribose 1-diphosphate. ATP + D-Ribose 5-phosphate <=> AMP + 5-Phospho-alpha-D-ribose 1-diphosphate (R01049, EC 2.7.6.1). Catalysed by ribose-phosphate pyrophosphokinase: CSUB_C1071.
2-Oxoglutarate <=> L-Glutamate. L-Glutamate + NADP+ + H2O <=> 2-Oxoglutarate + Ammonia + NADPH + H+ (R00248, EC 1.4.1.3). Catalysed by glutamate dehydrogenase (NAD(P)+): CSUB_C0333, CSUB_C0363, CSUB_C0536.
D-Glyceraldehyde => D-Glycerate. D-Glyceraldehyde + H2O + Oxidized ferredoxin <=> D-Glycerate + H+ + Reduced ferredoxin (R08571, EC 1.2.7.5). Catalysed by aldehyde:ferredoxin oxidoreductase: CSUB_C1530.
Pyruvate => Acetyl-CoA. Pyruvate + CoA + NAD+ <=> Acetyl-CoA + CO2 + NADH + H+ (R00209, EC 1.2.1.104). Catalysed by pyruvate dehydrogenase E1 component subunit alpha: CSUB_C0251, CSUB_C1350; pyruvate dehydrogenase E1 component subunit beta: CSUB_C1590; dihydrolipoyl dehydrogenase: CSUB_C1589; pyruvate dehydrogenase E2 component (dihydrolipoyllysine-residue acetyltransferase): CSUB_C1263.
(S)-3-Hydroxybutanoyl-CoA <=> Acetoacetyl-CoA. (S)-3-Hydroxybutanoyl-CoA + NADP+ <=> Acetoacetyl-CoA + NADPH + H+ (R01976, EC 1.1.1.157). Catalysed by 3-hydroxybutyryl-CoA dehydrogenase: CSUB_C0805.
D-Glyceraldehyde 3-phosphate => 3-Phospho-D-glycerate. D-Glyceraldehyde 3-phosphate + NADP+ + H2O <=> 3-Phospho-D-glycerate + NADPH + H+ (R01058, EC 1.2.1.90). Catalysed by glyceraldehyde-3-phosphate dehydrogenase [NAD(P)+]: CSUB_C0048.
D-Glyceraldehyde 3-phosphate => 3-Phospho-D-glycerate. D-Glyceraldehyde 3-phosphate + NAD+ + H2O <=> 3-Phospho-D-glycerate + NADH + H+ (R10860, EC 1.2.1.90). Catalysed by glyceraldehyde-3-phosphate dehydrogenase [NAD(P)+]: CSUB_C0048.
2-Oxoglutarate => Succinyl-CoA. 2-Oxoglutarate + CoA + NAD+ <=> Succinyl-CoA + CO2 + NADH + H+ (R08549, EC 1.2.1.105). Catalysed by dihydrolipoyl dehydrogenase: CSUB_C1589.
alpha-D-Glucose 6-phosphate <=> beta-D-Fructose 6-phosphate (R02740, EC 5.3.1.9). Catalysed by glucose/mannose-6-phosphate isomerase: CSUB_C1540.
L-Serine => Ammonia + Pyruvate. L-Serine <=> Pyruvate + Ammonia (R00220, EC 4.3.1.19). Catalysed by threonine dehydratase: CSUB_C0107.
Ammonia => Carbamoyl phosphate. ATP + Ammonia + HCO3- <=> ADP + Carbamoyl phosphate + H2O (R00150, EC 2.7.2.2). Catalysed by carbamate kinase: CSUB_C1719.
Formate => CO2. Formate + NAD+ <=> H+ + CO2 + NADH (R00519, EC 1.17.1.9). Catalysed by formate dehydrogenase major subunit: CSUB_C1196; formate dehydrogenase iron-sulfur subunit: CSUB_C1197.

The pathway described above: Carbon metabolism - Candidatus Caldarchaeum subterraneum
KEGG pathway csu01200
Class: Pathway map

Carbon metabolism is the most basic aspect of life. This map presents an overall view of central carbon metabolism, where the number of carbons is shown for each compound denoted by a circle, excluding a cofactor (CoA, CoM, THF, or THMPT) that is replaced by an asterisk. The map contains carbon utilization pathways of glycolysis (map00010), pentose phosphate pathway (map00030), and citrate cycle (map00020), and six known carbon fixation pathways (map00710 and map00720) as well as some pathways of methane metabolism (map00680). The six carbon fixation pathways are: (1) reductive pentose phosphate cycle (Calvin cycle) in plants and cyanobacteria that perform oxygenic photosynthesis, (2) reductive citrate cycle in photosynthetic green sulfur bacteria and some chemolithoautotrophs, (3) 3-hydroxypropionate bi-cycle in photosynthetic green nonsulfur bacteria, two variants of 4-hydroxybutyrate pathways in Crenarchaeota called (4) hydroxypropionate-hydroxybutyrate cycle and (5) dicarboxylate-hydroxybutyrate cycle, and (6) reductive acetyl-CoA pathway in methanogenic bacteria.

## Modules complete in this genome
Citrate cycle, first carbon oxidation, oxaloacetate => 2-oxoglutarate (M00010)
Citrate cycle, second carbon oxidation, 2-oxoglutarate => oxaloacetate (M00011)
Glyoxylate cycle (M00012)
Glycolysis, core module involving three-carbon compounds (M00002)
PRPP biosynthesis, ribose-5P => PRPP (M00005)
Citrate cycle (TCA cycle, Krebs cycle) (M00009)
Glycine cleavage system (M00621)
CAM (Crassulacean acid metabolism), dark (M00168)
Pyruvate oxidation, pyruvate => acetyl-CoA (M00307)
Methylcitrate cycle (M00982)
